Lactobacillus plantarum strain CIF17AN2 (Tjmoutinho/Lactobacillus): beta-Alanine metabolism
Organism: Lactiplantibacillus plantarum
3 reactions and 3 genes.
The model file names no subsystems; reactions are grouped by the subsystem or pathway that their identifiers have in BiGG, VMH, KEGG or MetaCyc, so a group may be only a fragment of its pathway.

reaction | equation | compartment | EC | gene rule | PMID
rxn00658_c: N-Acetyl-beta-alanine amidohydrolase | H2O + N-Acetyl-beta-alanine <-> Acetate + beta-Alanine | cytosol | 3.5.1.21 | 1590_._344_._peg_._2234 | -
rxn02182_c: beta-alanyl-CoA ammonia-lyase (acryloyl-CoA-forming) | beta-Alanyl-CoA <-> NH3 + Acrylyl-CoA | cytosol | 4.3.1.6 | 1590_._344_._peg_._1433 | -
rxn00346_c: L-aspartate 1-carboxy-lyase (beta-alanine-forming) | L-Aspartate + H+ -> CO2 + beta-Alanine | cytosol | 4.1.1.11, 4.1.1.15 | 1590_._344_._peg_._202 | -

Genes: 1590_._344_._peg_._2234, 1590_._344_._peg_._1433, 1590_._344_._peg_._202